Borrelia_burgdorferi_B31_SEED_model (dengxiao01/model_contorl): Cofactor and Prosthetic Group Biosynthesis
Organism: Borreliella burgdorferi B31
14 reactions and 10 genes.
The model file names no subsystems; reactions are grouped by the subsystem or pathway that their identifiers have in BiGG, VMH, KEGG or MetaCyc, so a group may be only a fragment of its pathway.

1. mnxr101882c3, EC 2.7.1.23
   H(+) + ADP + NADP(+) ⇌ ATP + NAD(+)  (cytoplasm)
   Genes: peg.695

2. mnxr97842c3, EC 1.2.1.72
   NADH + 4-phospho-D-erythronate + 2 H(+) ⇌ D-erythrose 4-phosphate + NAD(+) + H2O  (cytoplasm)
   Genes: peg.441

3. mnxr101977c3, EC 3.5.1.19, 3.5.1.4
   nicotinamide + H2O → nicotinate + NH4(+)  (cytoplasm)
   Genes: peg.1280

4. mnxr188487c3, EC 6.3.1.5, 6.3.5.1
   deamido-NAD(+) + ATP + NH4(+) → diphosphate + H(+) + AMP + NAD(+)  (cytoplasm)
   Genes: peg.906

5. mnxr103050c3, EC 2.7.1.33
   H(+) + ADP + (R)-4'-phosphopantothenate ⇌ ATP + (R)-pantothenate  (cytoplasm)
   Genes: peg.911

6. mnxr103361c3, EC 2.7.1.35
   pyridoxal 5'-phosphate + H(+) + ADP ⇌ pyridoxal + ATP  (cytoplasm)
   Genes: peg.1152

7. mnxr103362c3, EC 2.7.1.-, 2.7.1.35
   H(+) + ADP + pyridoxine 5'-phosphate ⇌ ATP + pyridoxine  (cytoplasm)
   Genes: peg.1152

8. mnxr104858c3
   ATP + 1-deoxy-D-xylulose 5-phosphate + L-cysteine + L-tyrosine → 4-hydroxybenzyl alcohol + L-alanine + diphosphate + CO2 + H(+) + AMP + 4-methyl-5-(2-phosphooxyethyl)-thiazole + H2O  (cytoplasm)
   Genes: peg.468

9. mnxr188173c3, EC 2.7.6.5
   GTP + ATP ⇌ guanosine 3'-diphosphate 5'-triphosphate + AMP  (cytoplasm)
   Genes: peg.582

10. mnxr188692c3, EC 3.1.7.2
   guanosine 3',5'-bis(diphosphate) + H2O → GDP + diphosphate + H(+)  (cytoplasm)
   Genes: peg.582

11. mnxr188696c3, EC 6.3.2.5
   CTP + (R)-4'-phosphopantothenate + L-cysteine → CMP + diphosphate + H(+) + N-[(R)-4-phosphopantothenoyl]-L-cysteine  (cytoplasm)
   Genes: peg.1196

12. mnxr103098c3, EC 4.1.1.36
   H(+) + N-[(R)-4-phosphopantothenoyl]-L-cysteine → CO2 + (R)-4'-phosphopantetheine  (cytoplasm)
   Genes: peg.1196

13. mnxr190944c3, EC 2.7.1.24
   3'-dephospho-CoA + ATP → H(+) + ADP + CoA  (cytoplasm)
   Genes: peg.931

14. mnxr97512c3, EC 2.5.1.1, 2.5.1.10, 2.5.1.29
   dimethylallyl diphosphate + isopentenyl diphosphate → (2E)-geranyl diphosphate + diphosphate  (cytoplasm)